AGORA2 Enterococcus faecalis M7: Transport, extracellular (part 2 of 2)
Organism: Enterococcus faecalis M7
175 reactions and 189 genes.

81. Glycyl-L-proline transport via ABC system
   ATP [cytosol] + Glycylproline [extracellular space] + H2O [cytosol] → ADP [cytosol] + Glycylproline [cytosol] + H+ [cytosol] + phosphate [cytosol]
   Genes: (EFM7_RS0102690 or EFM7_RS0102795) or (EFM7_RS04040 or EFM7_RS05590) or (EFM7_RS0102800 or EFM7_RS0102695) or (EFM7_RS12330 or EFM7_RS07550 or EFM7_RS05355 or EFM7_RS0102730 or EFM7_RS15250 or EFM7_RS08290 or EFM7_RS04035 or EFM7_RS05605 or EFM7_RS06545 or EFM7_RS03945 or EFM7_RS03745)
   MetaNetX MNXR27780

82. Glycyl-L-tyrosine transport via ABC system
   ATP [cytosol] + Glycyl-L-tyrosine [extracellular space] + H2O [cytosol] → ADP [cytosol] + Glycyl-L-tyrosine [cytosol] + H+ [cytosol] + phosphate [cytosol]
   Genes: (EFM7_RS0102690 or EFM7_RS0102795) or (EFM7_RS04040 or EFM7_RS05590) or (EFM7_RS0102695 or EFM7_RS0102800) or (EFM7_RS05355 or EFM7_RS12330 or EFM7_RS07550 or EFM7_RS0102730 or EFM7_RS15250 or EFM7_RS08290 or EFM7_RS04035 or EFM7_RS05605 or EFM7_RS03945 or EFM7_RS03745 or EFM7_RS06545)
   MetaNetX MNXR29611

83. Glycine Reversible Transport via Proton Symport
   Glycine [extracellular space] + H+ [extracellular space] ⇌ Glycine [cytosol] + H+ [cytosol]
   Genes: 1111677.3.1491_7.peg
   MetaNetX MNXR100368

84. guanine transport in via proton symport
   Guanine [extracellular space] + H+ [extracellular space] → Guanine [cytosol] + H+ [cytosol]

85. H2O Transport via Diffusion
   H2O [extracellular space] ⇌ H2O [cytosol]
   MetaNetX MNXR98641

86. Heme transport via ABC system, EC 3.6.3.41
   ATP [cytosol] + H2O [cytosol] + Protoheme [extracellular space] → ADP [cytosol] + H+ [cytosol] + Protoheme [cytosol] + phosphate [cytosol]
   MetaNetX MNXR76153

87. Mercury (Hg+2) ABC transporter
   ATP [cytosol] + H2O [cytosol] + Hg2+ [cytosol] → ADP [cytosol] + H+ [cytosol] + Hg2+ [extracellular space] + phosphate [cytosol]
   Genes: EFM7_RS04570 or EFM7_RS09145 or EFM7_RS06625 or EFM7_RS05755 or EFM7_RS07760
   MetaNetX MNXR2956

88. L-histidine reversible transport via proton symport
   H+ [extracellular space] + L-histidine [extracellular space] ⇌ H+ [cytosol] + L-histidine [cytosol]
   MetaNetX MNXR2972

89. Hydroxymethylpyrimidine transport via ABC
   4-Amino-5-hydroxymethyl-2-methylpyrimidine [extracellular space] + ATP [cytosol] + H2O [cytosol] → 4-Amino-5-hydroxymethyl-2-methylpyrimidine [cytosol] + ADP [cytosol] + H+ [cytosol] + phosphate [cytosol]
   Genes: 1111677.3.1955_28.peg or 1111677.3.1956_28.peg or 1111677.3.1957_29.peg or 1111677.3.1958_26.peg

90. Hypoxanthine Transport
   Hypoxanthine [extracellular space] ⇌ Hypoxanthine [cytosol]
   Genes: EFM7_RS14295 or EFM7_RS09905
   MetaNetX MNXR100749

91. L-isoleucine reversible transport via proton symport
   H+ [extracellular space] + L-isoleucine [extracellular space] ⇌ H+ [cytosol] + L-isoleucine [cytosol]
   Genes: EFM7_RS08870
   MetaNetX MNXR3095

92. Transport of L-Isoleucine  via Sodium Symport
   L-isoleucine [extracellular space] + Sodium [extracellular space] → L-isoleucine [cytosol] + Sodium [cytosol]
   Genes: 1111677.3.1078_27.peg
   MetaNetX MNXR100823

93. Lactulose transport via proton symport
   H+ [extracellular space] + Lactulose [extracellular space] ⇌ H+ [cytosol] + Lactulose [cytosol]

94. lactose transport via ABC system (import)
   ATP [cytosol] + H2O [cytosol] + Lactose [extracellular space] → ADP [cytosol] + H+ [cytosol] + Lactose [cytosol] + phosphate [cytosol]
   MetaNetX MNXR3207

95. Lactose transport via proton symport
   H+ [extracellular space] + Lactose [extracellular space] ⇌ H+ [cytosol] + Lactose [cytosol]
   Genes: EFM7_RS0102755 or WP_025188710.1
   MetaNetX MNXR3208

96. L-leucine reversible transport via proton symport
   H+ [extracellular space] + L-leucine [extracellular space] ⇌ H+ [cytosol] + L-leucine [cytosol]
   Genes: EFM7_RS08870
   MetaNetX MNXR3223

97. Transport of L-Leucine via Sodium Symport
   L-leucine [extracellular space] + Sodium [extracellular space] → L-leucine [cytosol] + Sodium [cytosol]
   Genes: 1111677.3.1078_27.peg
   MetaNetX MNXR101056

98. L-lysine reversible transport via proton symport
   H+ [extracellular space] + L-lysine [extracellular space] ⇌ H+ [cytosol] + L-lysine [cytosol]
   Genes: 1111677.3.1074_27.peg or 1111677.3.1075_25.peg
   MetaNetX MNXR3355

99. L-Lactate Reversible Transport via Proton Symport
   H+ [extracellular space] + L-lactate [extracellular space] ⇌ H+ [cytosol] + L-lactate [cytosol]
   MetaNetX MNXR101277

100. maltohexaose transport via ABC system
   ATP [cytosol] + H2O [cytosol] + Maltohexaose [extracellular space] → ADP [cytosol] + H+ [cytosol] + Maltohexaose [cytosol] + phosphate [cytosol]
   Genes: EFM7_RS15400 or EFM7_RS15395 or EFM7_RS15405
   MetaNetX MNXR55687

101. Maltotriose transport via ABC system, EC 3.6.3
   ATP [cytosol] + H2O [cytosol] + maltotriose [extracellular space] → ADP [cytosol] + H+ [cytosol] + maltotriose [cytosol] + phosphate [cytosol]
   Genes: EFM7_RS15395 and EFM7_RS15400 and unknown gene and EFM7_RS15405
   MetaNetX MNXR55689

102. maltose transport via ABC system, EC 3.6.3.19
   ATP [cytosol] + H2O [cytosol] + Maltose [extracellular space] → ADP [cytosol] + H+ [cytosol] + Maltose [cytosol] + phosphate [cytosol]
   Genes: (EFM7_RS16465 and EFM7_RS16455 and EFM7_RS16460) or EFM7_RS06865 or (EFM7_RS15395 and EFM7_RS15400 and EFM7_RS15405)
   MetaNetX MNXR3403

103. maltose transport via PEP:Pyr PTS
   Maltose [extracellular space] + Phosphoenolpyruvate [cytosol] → Maltose 6-phosphate [cytosol] + Pyruvate [cytosol]
   Genes: (EFM7_RS06960 or EFM7_RS13600) and unknown gene and (EFM7_RS13600 or EFM7_RS06960) and EFM7_RS10750
   MetaNetX MNXR3404

104. L-malate reversible transport via proton symport
   H+ [extracellular space] + L-malate [extracellular space] ⇌ H+ [cytosol] + L-malate [cytosol]
   MetaNetX MNXR3409

105. mannose transport via ABC transporter
   ATP [cytosol] + H2O [cytosol] + D-Mannose [extracellular space] → ADP [cytosol] + H+ [cytosol] + D-Mannose [cytosol] + phosphate [cytosol]

106. D-mannose transport via PEP:Pyr PTS
   D-Mannose [extracellular space] + Phosphoenolpyruvate [cytosol] → D-Mannose 6-phosphate [cytosol] + Pyruvate [cytosol]
   Genes: (EFM7_RS13575 or EFM7_RS06115 or EFM7_RS15820) or ((EFM7_RS13560 or EFM7_RS0102900 or EFM7_RS06125 or EFM7_RS14985 or EFM7_RS13565) and unknown gene and (EFM7_RS06130 or EFM7_RS13565) and (EFM7_RS06120 or EFM7_RS15815 or EFM7_RS13570) and EFM7_RS10750)
   MetaNetX MNXR3429

107. L-methionyl-L-alanine transport via ABC system
   ATP [cytosol] + H2O [cytosol] + L-methionyl-L-alanine [extracellular space] → ADP [cytosol] + H+ [cytosol] + L-methionyl-L-alanine [cytosol] + phosphate [cytosol]
   Genes: (EFM7_RS0102795 or EFM7_RS0102690) or (EFM7_RS05590 or EFM7_RS04040) or (EFM7_RS0102800 or EFM7_RS0102695) or (EFM7_RS04035 or EFM7_RS05605 or EFM7_RS08290 or EFM7_RS06545 or EFM7_RS03945 or EFM7_RS03745 or EFM7_RS07550 or EFM7_RS12330 or EFM7_RS05355 or EFM7_RS15250 or EFM7_RS0102730)
   MetaNetX MNXR79907

108. D-methionine transport via ABC system
   ATP [cytosol] + H2O [cytosol] + D-Methionine [extracellular space] → ADP [cytosol] + H+ [cytosol] + D-Methionine [cytosol] + phosphate [cytosol]
   Genes: (EFM7_RS09840 or EFM7_RS14065) and unknown gene and (WP_002359679.1 or EFM7_RS14070 or EFM7_RS15745 or EFM7_RS09845)
   MetaNetX MNXR3489

109. L-methionine S-oxide transport via ABC system
   ATP [cytosol] + H2O [cytosol] + L-Methionine Sulfoxide [extracellular space] → ADP [cytosol] + H+ [cytosol] + L-Methionine Sulfoxide [cytosol] + phosphate [cytosol]
   Genes: (EFM7_RS15745 or EFM7_RS09845 or WP_002359679.1 or EFM7_RS14070) and unknown gene and (EFM7_RS14065 or EFM7_RS09840)
   MetaNetX MNXR3496

110. L-methionine R-oxide transport via ABC system
   ATP [cytosol] + H2O [cytosol] + L-methionine-R-sulfoxide [extracellular space] → ADP [cytosol] + H+ [cytosol] + L-methionine-R-sulfoxide [cytosol] + phosphate [cytosol]
   Genes: (WP_002359679.1 or EFM7_RS14070 or EFM7_RS15745 or EFM7_RS09845) and (EFM7_RS14065 or EFM7_RS09840) and unknown gene
   MetaNetX MNXR27805

111. L-methionine transport via ABC system
   ATP [cytosol] + H2O [cytosol] + L-methionine [extracellular space] → ADP [cytosol] + H+ [cytosol] + L-methionine [cytosol] + phosphate [cytosol]
   Genes: 1111677.3.1251_26.peg or 1111677.3.1252_27.peg or 1111677.3.1253_28.peg or 1111677.3.1261_24.peg or 1111677.3.1262_25.peg or 1111677.3.1488_23.peg or 1111677.3.2113_23.peg or 1111677.3.2456_25.peg or 1111677.3.2458_23.peg
   MetaNetX MNXR3503

112. Menaquinone Secretion/ Uptake (Menaquinone 8)
   Menaquinone 8 [cytosol] ⇌ Menaquinone 8 [extracellular space]

113. mannitol transport via PEP:Pyr PTS
   D-Mannitol [extracellular space] + Phosphoenolpyruvate [cytosol] → D-Mannitol 1-phosphate [cytosol] + Pyruvate [cytosol]
   Genes: EFM7_RS10750 and (EFM7_RS14760 or EFM7_RS14740) and (EFM7_RS14740 or EFM7_RS14760) and unknown gene and (EFM7_RS14765 or EFM7_RS14750)
   MetaNetX MNXR38088

114. manganese transport via ABC system, EC 3.6.3.35
   ATP [cytosol] + H2O [cytosol] + Mn2+ [extracellular space] → ADP [cytosol] + H+ [cytosol] + Mn2+ [cytosol] + phosphate [cytosol]
   Genes: EFM7_RS07455 and unknown gene and EFM7_RS07460 and EFM7_RS07465
   MetaNetX MNXR19986

115. manganese transport in via proton symport
   H+ [extracellular space] + Mn2+ [extracellular space] → H+ [cytosol] + Mn2+ [cytosol]
   Genes: EFM7_RS08600 or EFM7_RS12315
   MetaNetX MNXR69476

116. Menaquinone 7 secretion
   Menaquinone 7 [cytosol] → Menaquinone 7 [extracellular space]

117. Transport of Thf, Extracellular
   5-Methyltetrahydrofolate [cytosol] → 5-Methyltetrahydrofolate [extracellular space]

118. Nicotinic acid transport in via ABC transporter
   ATP [cytosol] + H2O [cytosol] + Nicotinate [extracellular space] → ADP [cytosol] + H+ [cytosol] + Nicotinate [cytosol] + phosphate [cytosol]
   Genes: 1111677.3.664.peg

119. Sodium Proton Antiporter (H:Na Is 1:1)
   H+ [extracellular space] + Sodium [cytosol] ⇌ H+ [cytosol] + Sodium [extracellular space]
   Genes: (EFM7_RS09135 or EFM7_RS13730) or ((EFM7_RS13730 or EFM7_RS09135) and (WP_002383673.1 or WP_002363118.1))
   MetaNetX MNXR101803

120. Transport of Ammonium ion, EC 3.2.1.18
   Ammonium [extracellular space] ⇌ Ammonium [cytosol]
   MetaNetX MNXR82602

121. NMN permease
   NMN [extracellular space] → NMN [cytosol]
   Genes: 1111677.3.1157_8.peg
   MetaNetX MNXR3830

122. O2 transport in via diffusion
   O2 [extracellular space] → O2 [cytosol]

123. Lead (Pb+2) ABC transporter
   ATP [cytosol] + H2O [cytosol] + Lead [cytosol] → ADP [cytosol] + H+ [cytosol] + Lead [extracellular space] + phosphate [cytosol]
   Genes: EFM7_RS07760 or EFM7_RS09145 or EFM7_RS04570 or EFM7_RS05755 or EFM7_RS06625
   MetaNetX MNXR94339

124. phosphate transport via ABC system, EC 3.6.3.27
   ATP [cytosol] + H2O [cytosol] + phosphate [extracellular space] → ADP [cytosol] + H+ [cytosol] + 2 phosphate [cytosol]
   Genes: (EFM7_RS07880 or EFM7_RS08140) and EFM7_RS0103060 and EFM7_RS0103065 and (EFM7_RS08130 or EFM7_RS08135)
   MetaNetX MNXR4293

125. Transport of Orthophosphate, EC 3.2.1.18
   H+ [extracellular space] + phosphate [extracellular space] ⇌ H+ [cytosol] + phosphate [cytosol]
   Genes: EFM7_RS11635
   MetaNetX MNXR4295

126. Pantothenate transport via ECF transporter
   ATP [cytosol] + H2O [cytosol] + (R)-Pantothenate [extracellular space] → ADP [cytosol] + H+ [cytosol] + phosphate [cytosol] + (R)-Pantothenate [cytosol]

127. Diphosphate export via proton symport
   H+ [cytosol] + Diphosphate [cytosol] → H+ [extracellular space] + Diphosphate [extracellular space]
   Genes: EFM7_RS11635
   MetaNetX MNXR29077

128. L-proline transport via ABC system
   ATP [cytosol] + H2O [cytosol] + L-proline [extracellular space] → ADP [cytosol] + H+ [cytosol] + phosphate [cytosol] + L-proline [cytosol]
   Genes: EFM7_RS10570 or EFM7_RS10575
   MetaNetX MNXR4453

129. Putrescine-ABC transport, EC 3.6.3.31
   ATP [cytosol] + H2O [cytosol] + Putrescine [extracellular space] → ADP [cytosol] + H+ [cytosol] + phosphate [cytosol] + Putrescine [cytosol]
   Genes: (EFM7_RS04680 or EFM7_RS11930) and unknown gene and (EFM7_RS11940 or EFM7_RS0102720) and unknown gene and (EFM7_RS0102725 or EFM7_RS11945) and unknown gene and (EFM7_RS04685 or EFM7_RS11935)
   MetaNetX MNXR29076

130. Pyridoxamine transport via ECF transporter
   ATP [cytosol] + H2O [cytosol] + Pyridoxamine [extracellular space] → ADP [cytosol] + H+ [cytosol] + phosphate [cytosol] + Pyridoxamine [cytosol]

131. Pyridoxine transport via ECF transporter
   ATP [cytosol] + H2O [cytosol] + Pyridoxine [extracellular space] → ADP [cytosol] + H+ [cytosol] + phosphate [cytosol] + Pyridoxine [cytosol]

132. Pyridoxal transport via ECF transporter
   ATP [cytosol] + H2O [cytosol] + Pyridoxal [extracellular space] → ADP [cytosol] + H+ [cytosol] + phosphate [cytosol] + Pyridoxal [cytosol]

133. Ubiquinone-8 uptake via ABC transporter
   ATP [cytosol] + H2O [cytosol] + Ubiquinone-8 [extracellular space] → ADP [cytosol] + H+ [cytosol] + phosphate [cytosol] + Ubiquinone-8 [cytosol]

134. beta-glucuronidase reaction product export R406
   R406 [cytosol] → R406 [extracellular space]

135. R788 (Fostamatinib) transport in via proton symport
   H+ [extracellular space] + R788 (Fostamatinib) [extracellular space] → H+ [cytosol] + R788 (Fostamatinib) [cytosol]

136. riboflavin transport in via proton symport
   H+ [extracellular space] + Riboflavin [extracellular space] → H+ [cytosol] + Riboflavin [cytosol]
   Genes: EFM7_RS06370

137. Postulated Transport Reaction
   Riboflavin [extracellular space] ⇌ Riboflavin [cytosol]
   Genes: 1111677.3.1307.peg
   MetaNetX MNXR104033

138. salicin transport via PEP:Pyr PTS
   Phosphoenolpyruvate [cytosol] + Salicin [extracellular space] → Pyruvate [cytosol] + Salicin 6-phosphate [cytosol]
   Genes: unknown gene and (EFM7_RS09415 or EFM7_RS12790 or EFM7_RS04450) and EFM7_RS10750 and (EFM7_RS09415 or EFM7_RS12790 or EFM7_RS04450) and (EFM7_RS04450 or EFM7_RS12790 or EFM7_RS09415)
   MetaNetX MNXR55898

139. D sorbitol transport via PEPPyr PTS
   Phosphoenolpyruvate [cytosol] + D-glucitol [extracellular space] → Pyruvate [cytosol] + D-Sorbitol 6-phosphate [cytosol]
   Genes: EFM7_RS16115 and EFM7_RS16120 and unknown gene and EFM7_RS10750 and EFM7_RS16125
   MetaNetX MNXR4785

140. L-serine reversible transport via proton symport
   H+ [extracellular space] + L-serine [extracellular space] ⇌ H+ [cytosol] + L-serine [cytosol]
   MetaNetX MNXR104352

141. sulfate transport in via proton symport
   H+ [extracellular space] + sulfate [extracellular space] ⇌ H+ [cytosol] + sulfate [cytosol]
   Genes: EFM7_RS0103145 or EFM7_RS03600 or WP_025188738.1
   MetaNetX MNXR4870

142. spermidine transport via ABC system, EC 3.6.3.31
   ATP [cytosol] + H2O [cytosol] + Spermidine [extracellular space] → ADP [cytosol] + H+ [cytosol] + phosphate [cytosol] + Spermidine [cytosol]
   Genes: unknown gene and (EFM7_RS11940 or EFM7_RS0102720) and unknown gene and (EFM7_RS11945 or EFM7_RS0102725) and (EFM7_RS11935 or EFM7_RS04685) and (EFM7_RS04680 or EFM7_RS11930) and unknown gene
   MetaNetX MNXR29075

143. succinate transport via proton symport
   H+ [extracellular space] + Succinate [extracellular space] ⇌ H+ [cytosol] + Succinate [cytosol]
   MetaNetX MNXR4949

144. sucrose transport via PEP:Pyr PTS, EC 2.7.1.69
   Phosphoenolpyruvate [cytosol] + Sucrose [extracellular space] → Pyruvate [cytosol] + Sucrose 6-phosphate [cytosol]
   Genes: EFM7_RS10750 and (EFM7_RS11600 or EFM7_RS12820) and (EFM7_RS11600 or EFM7_RS12820) and unknown gene
   MetaNetX MNXR4963

145. Tetrahydrofolate secretion
   5,6,7,8-Tetrahydrofolate [cytosol] → 5,6,7,8-Tetrahydrofolate [extracellular space]

146. thiamine transport via ABC system
   ATP [cytosol] + H2O [cytosol] + Thiamin [extracellular space] → ADP [cytosol] + H+ [cytosol] + phosphate [cytosol] + Thiamin [cytosol]
   Genes: 1111677.3.42.peg
   MetaNetX MNXR5051

147. Thiamine Transport in via Proton Antiport
   H+ [cytosol] + Thiamin [extracellular space] ⇌ H+ [extracellular space] + Thiamin [cytosol]
   Genes: EFM7_RS16035
   MetaNetX MNXR104829

148. L-threonine reversible transport via proton symport
   H+ [extracellular space] + L-threonine [extracellular space] ⇌ H+ [cytosol] + L-threonine [cytosol]
   MetaNetX MNXR5067

149. Trimethylamine N-oxide transport via proton symport, reversible
   H+ [extracellular space] + Trimethylamine N-oxide [extracellular space] ⇌ H+ [cytosol] + Trimethylamine N-oxide [cytosol]

150. Trimethylamine transport via proton symport, reversible
   H+ [extracellular space] + trimethylamine [extracellular space] ⇌ H+ [cytosol] + trimethylamine [cytosol]

151. trehalose transport via PEP:Pyr PTS, EC 2.7.1.69
   Phosphoenolpyruvate [cytosol] + Trehalose [extracellular space] → Pyruvate [cytosol] + alpha,alpha-Trehalose 6-phosphate [cytosol]
   Genes: EFM7_RS05240 and EFM7_RS10750 and EFM7_RS05240 and unknown gene
   MetaNetX MNXR5126

152. L-tryptophan reversible transport via proton symport
   H+ [extracellular space] + L-tryptophan [extracellular space] ⇌ H+ [cytosol] + L-tryptophan [cytosol]
   MetaNetX MNXR5145

153. Tyramine transport in via proton symport reversible
   H+ [extracellular space] + Tyramine [extracellular space] ⇌ H+ [cytosol] + Tyramine [cytosol]

154. L-tyrosine reversible transport via proton symport
   H+ [extracellular space] + L-tyrosine [extracellular space] ⇌ H+ [cytosol] + L-tyrosine [cytosol]
   Genes: 1111677.3.2328.peg
   MetaNetX MNXR5180

155. uracil transport in via proton symport
   H+ [extracellular space] + uracil [extracellular space] → H+ [cytosol] + uracil [cytosol]
   Genes: EFM7_RS16035 or (EFM7_RS07955 or WP_002413283.1)

156. L-valine reversible transport via proton symport
   H+ [extracellular space] + L-valine [extracellular space] ⇌ H+ [cytosol] + L-valine [cytosol]
   Genes: EFM7_RS08870
   MetaNetX MNXR5323

157. L-Valine Transport in via Sodium Symport
   Sodium [extracellular space] + L-valine [extracellular space] → Sodium [cytosol] + L-valine [cytosol]
   Genes: 1111677.3.1078_27.peg
   MetaNetX MNXR105189

158. xanthine transport in via proton symport
   H+ [extracellular space] + Xanthine [extracellular space] → H+ [cytosol] + Xanthine [cytosol]
   Genes: 1111677.3.1893.peg

159. zinc transport via ABC system, EC 3.6.3.5
   ATP [cytosol] + H2O [cytosol] + Zinc [extracellular space] → ADP [cytosol] + H+ [cytosol] + phosphate [cytosol] + Zinc [cytosol]
   Genes: EFM7_RS15270 and EFM7_RS15280 and EFM7_RS15275
   MetaNetX MNXR5385

160. Major Facilitator (Mfs) Tcdb:2.A.18.6.3
   L-glutamate [extracellular space] + Sodium [extracellular space] → L-glutamate [cytosol] + Sodium [cytosol]
   Genes: EFM7_RS14660

161. Major Facilitator(MFS) TCDB:2.A.1.14.6
   Chloride [extracellular space] ⇌ Chloride [cytosol]
   Genes: EFM7_RS03615
   MetaNetX MNXR1218

162. 7-Aminoclonazepam transport, reversible, hypothetical reaction
   7-Aminoclonazepam [extracellular space] ⇌ 7-Aminoclonazepam [cytosol]

163. 7-Amino Nitrozepam transport, reversible, hypothetical reaction
   7-Amino Nitrozepam [extracellular space] ⇌ 7-Amino Nitrozepam [cytosol]

164. Chloramphenicol transport, reversible, hypothetical reaction
   Chloramphenicol [extracellular space] ⇌ Chloramphenicol [cytosol]

165. Clonazepam transport, reversible, hypothetical reaction
   Clonazepam [extracellular space] ⇌ Clonazepam [cytosol]

166. Nitrosochloramphenicol transport, reversible, hypothetical reaction
   Nitrosochloramphenicol [extracellular space] ⇌ Nitrosochloramphenicol [cytosol]

167. Nitrazepam transport, reversible, hypothetical reaction
   Nitrazepam, Benzalin, Neozepam [extracellular space] ⇌ Nitrazepam, Benzalin, Neozepam [cytosol]

168. Copper transport via ABC system, EC 3.6.3.4
   ATP [cytosol] + Cu2+ [extracellular space] + H2O [cytosol] → ADP [cytosol] + Cu2+ [cytosol] + H+ [cytosol] + phosphate [cytosol]
   Genes: EFM7_RS07760 or EFM7_RS05755 or EFM7_RS06625 or EFM7_RS09145 or EFM7_RS04570 or WP_002361337.1
   MetaNetX MNXR19990

169. Copper export via ATPase, EC 3.6.3, 3.6.3.4
   ATP [cytosol] + Cu2+ [cytosol] + H2O [cytosol] → ADP [cytosol] + Cu2+ [extracellular space] + H+ [cytosol] + phosphate [cytosol]
   Genes: EFM7_RS06625 or EFM7_RS05755 or EFM7_RS04570 or WP_002361337.1 or EFM7_RS09145 or EFM7_RS07760
   MetaNetX MNXR19990

170. potassium transport via uniport reversible (facilitated diffusion)
   potassium [extracellular space] ⇌ potassium [cytosol]
   MetaNetX MNXR3189

171. potassium proton antiporter irreversible
   H+ [extracellular space] + potassium [cytosol] → H+ [cytosol] + potassium [extracellular space]
   Genes: EFM7_RS09130 or EFM7_RS14425

172. magnesium transport via ABC system, EC 3.6.3.2
   ATP [cytosol] + H2O [cytosol] + magnesium [extracellular space] → ADP [cytosol] + H+ [cytosol] + magnesium [cytosol] + phosphate [cytosol]
   MetaNetX MNXR3513

173. magnesium transport in/out via permease (no H+)
   magnesium [cytosol] ⇌ magnesium [extracellular space]
   Genes: EFM7_RS07130
   MetaNetX MNXR3516

174. D-ribose transport out via ABC system
   ATP [cytosol] + H2O [cytosol] + D-ribose [cytosol] → ADP [cytosol] + H+ [cytosol] + phosphate [cytosol] + D-ribose [extracellular space]
   Genes: unknown genes and EFM7_RS14270
   MetaNetX MNXR69860

175. D-ribose transport via ABC system, EC 3.6.3.17
   ATP [cytosol] + H2O [cytosol] + D-ribose [extracellular space] → ADP [cytosol] + H+ [cytosol] + phosphate [cytosol] + D-ribose [cytosol]
   Genes: unknown genes and EFM7_RS14270) or EFM7_RS14275
   MetaNetX MNXR69860